One carbon pool by folate in Xanthomonas oryzae pv. oryzae KACC 10331
Subsystem of KBase model GCF_000007385.1, a genome-scale metabolic model of Xanthomonas oryzae pv. oryzae KACC 10331. It holds 7 reactions and 6 genes.
The model file names no subsystems; reactions are grouped by the subsystem or pathway that their identifiers have in BiGG, VMH, KEGG or MetaCyc, so a group may be only a fragment of its pathway.

reaction | equation | compartment | EC | gene rule | PMID
rxn00910_c0: 5-methyltetrahydrofolate:NADP+ oxidoreductase | NADP + 5-Methyltetrahydrofolate ⇌ NADPH + H+ + 5-10-Methylenetetrahydrofolate | cytosol | 1.5.1.20 | XOO_RS21460 and XOO_RS18850 | -
rxn00907_c0: 5,10-methylenetetrahydrofolate:NADP+ oxidoreductase | NADP + 5-10-Methylenetetrahydrofolate ⇌ NADPH + 5-10-Methenyltetrahydrofolate | cytosol | 1.5.1.5 | XOO_RS10715 | -
rxn01211_c0: 5,10-Methenyltetrahydrofolate 5-hydrolase(decyclizing) | H2O + 5-10-Methenyltetrahydrofolate ⇌ H+ + 10-Formyltetrahydrofolate | cytosol | 3.5.4.9 | XOO_RS10715 | -
rxn04954_c0: 5-methyltetrahydrofolate:NAD+ oxidoreductase | NAD + 5-Methyltetrahydrofolate ⇌ NADH + H+ + 5-10-Methylenetetrahydrofolate | cytosol | 1.5.1.20 | XOO_RS21460 and XOO_RS18850 | -
rxn01653_c0: 5-Formyltetrahydrofolate cyclo-ligase (ADP-forming) | ATP + 5-Formyltetrahydrofolate → ADP + Phosphate + 5-10-Methenyltetrahydrofolate | cytosol | 6.3.3.2 | XOO_RS05470 | -
rxn00686_c0: 5,6,7,8-Tetrahydrofolate:NADP+ oxidoreductase | NADP + Tetrahydrofolate ⇌ NADPH + H+ + Dihydrofolate | cytosol | 1.5.1.3 | XOO_RS19435 or XOO_RS18565 | -
rxn01602_c0: Dihydrofolate:NADP+ oxidoreductase | NADP + Dihydrofolate ⇌ NADPH + H+ + Folate | cytosol | 1.5.1.3 | XOO_RS19435 or XOO_RS18565 | -

Genes: XOO_RS21460, XOO_RS18850, XOO_RS10715, XOO_RS05470, XOO_RS19435, XOO_RS18565